Unassigned in Providencia rettgeri DSM 1131
Subsystem of AGORA 1.03 Providencia rettgeri DSM 1131, a genome-scale metabolic model of Providencia rettgeri DSM 1131. It holds 5 reactions and 5 genes.

1. Propanoate:CoA ligase (AMP-forming) irreversible (r0318i)
   ATP + H+ + propionate → Propinol adenylate + Diphosphate  (cytosol)
   Genes: 521000.6.peg.1482

2. Propinol Adenylate:Coa Ligase (AMP-Forming) Ec:6.2.1.17 Ec:6.2.1.1 (r0220)
   Propinol adenylate + CoA ⇌ AMP + H+ + Propanoyl-CoA  (cytosol)
   Genes: 521000.6.peg.1482

3. ATP:(R)-Glycerate 3-Phosphotransferase Ec:2.7.1.31 (r0339)
   ATP + D-glycerate → 3-Phospho-D-glycerate + ADP + H+  (cytosol)
   Genes: 521000.6.peg.3872 or 521000.6.peg.3894 or 521000.6.peg.585

4. Isocitrate:NADP+ Oxidoreductase (Decarboxylating) Ec:1.1.1.42 (r0422)
   Isocitrate + NADP+ ⇌ oxalatosuccinate(3-) + H+ + NADPH  (cytosol)
   Genes: 521000.6.peg.2101

5. Oxalosuccinate:NADP+ Oxidoreductase (Decarboxylating) Ec:1.1.1.42 (r0082)
   oxalatosuccinate(3-) + H+ → 2-Oxoglutarate + CO2  (cytosol)
   Genes: 521000.6.peg.2101

Genes: 521000.6.peg.2101, 521000.6.peg.1482, 521000.6.peg.3872, 521000.6.peg.3894, 521000.6.peg.585